One subsystem of Unified Creole Potato Metabolic Model (oquinterol/GEMs-Phureja-Creole), a genome-scale metabolic model of an organism or community that the file does not name: 7 reactions and 5 genes.
The model file names no subsystems; reactions are grouped by the subsystem or pathway that their identifiers have in BiGG, VMH, KEGG or MetaCyc, so a group may be only a fragment of its pathway.

1. glutathione:NADP+ oxidoreductase, EC 1.6.4.2, 1.8.1.7
   NADP + 2 GSH ⇌ NADPH + H+ + Oxidized glutathione  (cytosol)
   Genes: GR or GR or g159086.t1 or g159639.t1

2. glutathione:NADP+ oxidoreductase, EC 1.6.4.2, 1.8.1.7
   NADP + 2 GSH ⇌ NADPH + H+ + Oxidized glutathione  (d0)
   Genes: GR or GR or g159086.t1 or g159639.t1

3. glutathione:NADP+ oxidoreductase, EC 1.6.4.2, 1.8.1.7
   NADP + 2 GSH ⇌ NADPH + H+ + Oxidized glutathione  (m0)
   Genes: GR or GR or g159086.t1 or g159639.t1

4. IDH (ambiguous), EC 1.1.1.42
   NADP + D-threo-Isocitric acid ⇌ NADPH + CO2 + 2-Oxoglutarate  (cytosol)
   Genes: IDH or IDH or g34197.t1 or IDH

5. IDH (ambiguous), EC 1.1.1.42
   NADP + D-threo-Isocitric acid ⇌ NADPH + CO2 + 2-Oxoglutarate  (d0)
   Genes: IDH or IDH or g34197.t1 or IDH

6. IDH (ambiguous), EC 1.1.1.42
   NADP + D-threo-Isocitric acid ⇌ NADPH + CO2 + 2-Oxoglutarate  (m0)
   Genes: IDH or IDH or g34197.t1 or IDH

7. IDH (ambiguous), EC 1.1.1.42
   NADP + D-threo-Isocitric acid ⇌ NADPH + CO2 + 2-Oxoglutarate  (compartment x0)
   Genes: IDH or IDH or g34197.t1 or IDH

Subsystem: Glutathione metabolism